One subsystem of A. niger genome-scale model (opencobra/cobratoolbox), a genome-scale metabolic model of an organism or community that the file does not name: 49 reactions.

1. Acetyl-CoA carboxylase (ACC) / biotin carboxylase, EC 6.4.1.2
   Acetyl-CoA + Carboxybiotin-carboxyl-carrier protein <=> Biotin-carboxyl-carrier protein + Malonyl-COA  (cytoplasm)

2. Biotin carboxylase, EC 6.3.4.14
   ATP + Biotin-carboxyl-carrier protein + CO2 + H2O <=> ADP + Carboxybiotin-carboxyl-carrier protein + Orthophosphate  (cytoplasm)

3. Malonyl transferase, EC 2.3.1.39
   Acyl-carrier protein + Malonyl-COA <=> CoA + Malonyl-[acp]  (cytoplasm)

4. 3-oxoacyl-[acyl-carrier-protein] synthase, EC 2.3.1.41
   Acyl-[acp] + Malonyl-[acp] => Acetoacetyl-[acyp] + Acyl-carrier protein + CO2  (cytoplasm)

5. 3-oxoacyl-[acyl-carrier-protein] reductase, EC 1.1.1.100
   Acetoacetyl-[acyp] + NADPH <=> 3-hydroxybutanoyl-[acp] + NADP(+)  (cytoplasm)

6. Fatty-acid synthase, EC 2.3.1.85
   3-hydroxybutanoyl-[acp] <=> But-2-enoyl-[acp] + H2O  (cytoplasm)

7. Enoyl-ACP reductase, EC 1.3.1.9
   But-2-enoyl-[acp] + NADPH <=> Butanoyl-[acp] + NADP(+)  (cytoplasm)

8. 3-oxoacyl-[acyl-carrier-protein] synthase, EC 2.3.1.41
   Butanoyl-[acp] + Malonyl-[acp] => Acyl-carrier protein + 3-oxohexanoyl-[acp] + CO2  (cytoplasm)

9. [ACP]acetyltransferase, EC 2.3.1.38
   Acetyl-CoA + Acyl-carrier protein <=> Acyl-[acp] + CoA  (cytoplasm)

10. Fatty-acid synthase, EC 2.3.1.85
   Acyl-[acp] + Malonyl-[acp] + 2 NADPH => Acyl-carrier protein + Butanoyl-[acp] + CO2 + H2O + 2 NADP(+)  (cytoplasm)

11. Fatty-acid synthase, EC 2.3.1.85
   Butanoyl-[acp] + Malonyl-[acp] + 2 NADPH => Acyl-carrier protein + Hexanoyl-[acp] + CO2 + H2O + 2 NADP(+)  (cytoplasm)

12. Enoyl-ACP reductase, EC 1.3.1.9
   Hex-2-enoyl-[acp] + NADPH <=> Hexanoyl-[acp] + NADP(+)  (cytoplasm)

13. 3-oxoacyl-[acyl-carrier-protein] synthase, EC 2.3.1.41
   Hexanoyl-[acp] + Malonyl-[acp] => Acyl-carrier protein + 3-oxooctanoyl-[acp] + CO2  (cytoplasm)

14. 3-oxoacyl-[acyl-carrier-protein] reductase, EC 1.1.1.100
   3-oxooctanoyl-[acp] + NADPH <=> 3-hydroxyoctanoyl-[acp] + NADP(+)  (cytoplasm)

15. Fatty-acid synthase, EC 2.3.1.85
   3-hydroxyoctanoyl-[acp] <=> Oct-2-enoyl-[acp] + H2O  (cytoplasm)

16. Enoyl-ACP reductase, EC 1.3.1.9
   Oct-2-enoyl-[acp] + NADPH <=> Octanoyl-[acp] + NADP(+)  (cytoplasm)

17. 3-oxoacyl-[acyl-carrier-protein] synthase, EC 2.3.1.41
   Octanoyl-[acp] + Malonyl-[acp] => Acyl-carrier protein + 3-oxodecanoyl-[acp] + CO2  (cytoplasm)

18. 3-oxoacyl-[acyl-carrier-protein] reductase, EC 1.1.1.100
   3-oxodecanoyl-[acp] + NADPH <=> 3-hydroxydecanoyl-[acp] + NADP(+)  (cytoplasm)

19. Fatty-acid synthase, EC 2.3.1.85
   3-hydroxydecanoyl-[acp] <=> Dec-2-enoyl-[acp] + H2O  (cytoplasm)

20. Enoyl-ACP reductase, EC 1.3.1.9
   Dec-2-enoyl-[acp] + NADPH <=> Decanoyl-[acp] + NADP(+)  (cytoplasm)

21. 3-oxoacyl-[acyl-carrier-protein] synthase, EC 2.3.1.41
   Decanoyl-[acp] + Malonyl-[acp] => Acyl-carrier protein + 3-oxododecanoyl-[acp] + CO2  (cytoplasm)

22. 3-oxoacyl-[acyl-carrier-protein] reductase, EC 1.1.1.100
   3-oxododecanoyl-[acp] + NADPH <=> 3-hydroxydodecanoyl-[acp] + NADP(+)  (cytoplasm)

23. Fatty-acid synthase, EC 2.3.1.85
   3-hydroxydodecanoyl-[acp] <=> Dodec-2-enoyl-[acp] + H2O  (cytoplasm)

24. Enoyl-ACP reductase, EC 1.3.1.9
   Dodec-2-enoyl-[acp] + NADPH <=> Dodecanoyl-[acp] + NADP(+)  (cytoplasm)

25. 3-oxoacyl-[acyl-carrier-protein] synthase, EC 2.3.1.41
   Dodecanoyl-[acp] + Malonyl-[acp] => Acyl-carrier protein + 3-oxotetradecanoyl-[acp] + CO2  (cytoplasm)

26. 3-oxoacyl-[acyl-carrier-protein] reductase, EC 1.1.1.100
   3-oxotetradecanoyl-[acp] + NADPH <=> 3-hydroxytetradecanoyl-[acp] + NADP(+)  (cytoplasm)

27. Long chain beta-hydroxypalmitoyl thioester dehydratase, EC 4.2.1.61
   3-hydroxytetradecanoyl-[acp] <=> Tetradec-2-enoyl-[acp] + H2O  (cytoplasm)

28. Enoyl-ACP reductase, EC 1.3.1.9
   Tetradec-2-enoyl-[acp] + NADPH <=> Tetradecanoyl-[acp] + NADP(+)  (cytoplasm)

29. 3-oxoacyl-[acyl-carrier-protein] synthase, EC 2.3.1.41
   Tetradecanoyl-[acp] + Malonyl-[acp] => Acyl-carrier protein + 3-oxohexadecanoyl-[acp] + CO2  (cytoplasm)

30. 3-oxoacyl-[acyl-carrier-protein] reductase, EC 1.1.1.100
   3-oxohexadecanoyl-[acp] + NADPH <=> 3-hydroxyhexadecanoyl-[acp] + NADP(+)  (cytoplasm)

31. Long chain beta-hydroxypalmitoyl thioester dehydratase, EC 4.2.1.61
   3-hydroxyhexadecanoyl-[acp] <=> Hexadec-2-enoyl-[acp] + H2O  (cytoplasm)

32. Enoyl-ACP reductase, EC 1.3.1.9
   Hexadec-2-enoyl-[acp] + NADPH <=> Hexadecanoyl-[acp] + NADP(+)  (cytoplasm)

33. 3-oxoacyl-[acyl-carrier-protein] synthase, EC 2.3.1.41
   Hexadecanoyl-[acp] + Malonyl-[acp] => Acyl-carrier protein + 3-oxooctadecanoyl-[acp] + CO2  (cytoplasm)

34. 3-oxoacyl-[acyl-carrier-protein] reductase, EC 1.1.1.100
   3-oxooctadecanoyl-[acp] + NADPH <=> 3-hydroxyoctadecanoyl-[acp] + NADP(+)  (cytoplasm)

35. Long chain beta-hydroxypalmitoyl thioester dehydratase, EC 4.2.1.61
   3-hydroxyoctadecanoyl-[acp] <=> Octadec-2-enoyl-[acp] + H2O  (cytoplasm)

36. Enoyl-ACP reductase, EC 1.3.1.9
   Octadec-2-enoyl-[acp] + NADPH <=> Octadecanoyl-[acp] + NADP(+)  (cytoplasm)

37. 3-oxoacyl-[acyl-carrier-protein] synthase, EC 2.3.1.41
   Octadecanoyl-[acp] + Malonyl-[acp] => Acyl-carrier protein + 3-oxoeicosanoyl-[acp] + CO2  (cytoplasm)

38. 3-oxoacyl-[acyl-carrier-protein] reductase, EC 1.1.1.100
   3-oxoeicosanoyl-[acp] + NADPH <=> 3-hydroxyeicosanoyl-[acp] + NADP(+)  (cytoplasm)

39. Long chain beta-hydroxypalmitoyl thioester dehydratase, EC 4.2.1.61
   3-hydroxyeicosanoyl-[acp] <=> Eicos-2-enoyl-[acp] + H2O  (cytoplasm)

40. Enoyl-ACP reductase, EC 1.3.1.9
   Eicos-2-enoyl-[acp] + NADPH <=> Eicosanoyl-[acp] + NADP(+)  (cytoplasm)

41. 3-oxoacyl-[acyl-carrier-protein] reductase, EC 1.1.1.100
   3-oxohexanoyl-[acp] + NADPH <=> 3-hydroxyhexanoyl-[acp] + NADP(+)  (cytoplasm)

42. Fatty-acid synthase, EC 2.3.1.85
   3-hydroxyhexanoyl-[acp] <=> Hex-2-enoyl-[acp] + H2O  (cytoplasm)

43. Fatty-acid synthase, EC 2.3.1.85
   Octadecanoyl-[acp] + Malonyl-[acp] + 2 NADPH => Acyl-carrier protein + Eicosanoyl-[acp] + CO2 + H2O + 2 NADP(+)  (cytoplasm)

44. Fatty-acid synthase, EC 2.3.1.85
   Hexadecanoyl-[acp] + Malonyl-[acp] + 2 NADPH => Acyl-carrier protein + Octadecanoyl-[acp] + CO2 + H2O + 2 NADP(+)  (cytoplasm)

45. Fatty-acid synthase, EC 2.3.1.85
   Tetradecanoyl-[acp] + Malonyl-[acp] + 2 NADPH => Acyl-carrier protein + Hexadecanoyl-[acp] + CO2 + H2O + 2 NADP(+)  (cytoplasm)

46. Fatty-acid synthase, EC 2.3.1.85
   Dodecanoyl-[acp] + Malonyl-[acp] + 2 NADPH => Acyl-carrier protein + Tetradecanoyl-[acp] + CO2 + H2O + 2 NADP(+)  (cytoplasm)

47. Fatty-acid synthase, EC 2.3.1.85
   Decanoyl-[acp] + Malonyl-[acp] + 2 NADPH => Acyl-carrier protein + Dodecanoyl-[acp] + CO2 + H2O + 2 NADP(+)  (cytoplasm)

48. Fatty-acid synthase, EC 2.3.1.85
   Octanoyl-[acp] + Malonyl-[acp] + 2 NADPH => Acyl-carrier protein + Decanoyl-[acp] + CO2 + H2O + 2 NADP(+)  (cytoplasm)

49. Fatty-acid synthase, EC 2.3.1.85
   Hexanoyl-[acp] + Malonyl-[acp] + 2 NADPH => Acyl-carrier protein + Octanoyl-[acp] + CO2 + H2O + 2 NADP(+)  (cytoplasm)

Subsystem: Formation of saturated cytosolic fatty acids (Even numbers)